Riboflavin metabolism in Verrucosispora maris (strain AB-18-032)
Subsystem of Path2Models BMID000000140965, a genome-scale metabolic model of Verrucosispora maris (strain AB-18-032). It holds 12 reactions and 22 genes.
The model assigns no subsystems; reactions are grouped by the KEGG pathway of their KEGG reaction, so a group may be only a fragment of its pathway. Arrows are two-way because the pipeline did not curate directions.

1. ATP:FMN adenylyltransferase (MNXR55426_i), EC 2.7.7.2
   H(+) + ATP + flavin mononucleotide <=> diphosphate(3-) + FAD  (intracellular)
   Genes: VAB18032_12000 or MetaCyc_GI1P_1509_MONOMER

2. GTP 7,8-8,9-dihydrolase (diphosphate-forming) (MNXR2835_i), EC 3.5.4.25
   3 H2O + GTP <=> 2 H(+) + diphosphate(3-) + formate + 2,5-diamino-4-hydroxy-6-(5-phosphonatoribosylamino)pyrimidine(3-)  (intracellular)
   Genes: VAB18032_15110 or VAB18032_20180 or MetaCyc_GI1P_3141_MONOMER

3. 2,5-Diamino-6-hydroxy-4-(5-phosphoribosylamino)-pyrimidine 2-aminohydrolase (MNXR1583_i), EC 3.5.4.26
   H(+) + H2O + 2,5-diamino-4-hydroxy-6-(5-phosphonatoribosylamino)pyrimidine(3-) <=> NH4(+) + 5-amino-6-(5-phospho-D-ribosylamino)uracil  (intracellular)
   Genes: VAB18032_15095 or MetaCyc_GI1P_2132_MONOMER

4. 5-amino-6-(5-phosphoribitylamino)uracil:NADP+ 1'-oxidoreductase (MNXR745_i), EC 1.1.1.193
   H(+) + 5-amino-6-(5-phospho-D-ribosylamino)uracil + NADPH <=> 5-amino-6-(5-phospho-D-ribitylamino)uracil + NADP(+)  (intracellular)
   Genes: VAB18032_15095 or VAB18032_20185 or MetaCyc_GI1P_2132_MONOMER

5. R07280 (MNXR4352_i), EC 3.1.3.-
   5-amino-6-(D-ribitylamino)uracil + phosphate <=> 5-amino-6-(5-phospho-D-ribitylamino)uracil + H2O  (intracellular)

6. FMNH2:NADP+ oxidoreductase (MNXR55424_i), EC 1.5.1.-, 1.5.1.29, 1.5.1.38, 1.5.1.39
   2 H(+) + flavin mononucleotide + NADPH <=> FMNH2 + NADP(+)  (intracellular)
   Genes: VAB18032_06970 or VAB18032_15280 or VAB18032_16375 or MetaCyc_GI1P_501_MONOMER or MetaCyc_GI1P_1787_MONOMER or MetaCyc_GI1P_2169_MONOMER or MetaCyc_GI1P_2386_MONOMER

7. FMNH2:NAD+ oxidoreductase (MNXR55427_i), EC 1.5.1.-, 1.5.1.29, 1.5.1.39, 1.5.1.41, 1.5.1.42
   2 H(+) + NADH(2-) + flavin mononucleotide <=> FMNH2 + NAD(+)  (intracellular)
   Genes: VAB18032_06970 or VAB18032_15280 or VAB18032_16375 or MetaCyc_GI1P_1463_MONOMER or MetaCyc_GI1P_1897_MONOMER

8. D-ribulose 5-phosphate formate-lyase (L-3,4-dihydroxybutan-2-one 4-phosphate-forming) (MNXR55201_i), EC 4.1.99.12
   H(+) + 1-deoxy-L-glycero-tetrulose 4-phosphate + formate <=> D-ribulose 5-phosphate(2-)  (intracellular)
   Genes: VAB18032_15110 or MetaCyc_GI1P_2135_MONOMER

9. ATP:riboflavin 5'-phosphotransferase (MNXR55877_i), EC 2.7.1.26
   H(+) + flavin mononucleotide + ADP <=> riboflavin + ATP  (intracellular)
   Genes: VAB18032_12000 or MetaCyc_GI1P_1509_MONOMER

10. 6,7-Dimethyl-8-(1-D-ribityl)lumazine:6,7-dimethyl-8-(1-D-ribityl)lumazine 2,3-butanediyltransferase (MNXR4584_i), EC 2.5.1.9
   H(+) + riboflavin + 5-amino-6-(D-ribitylamino)uracil <=> H(+) + 2 6,7-dimethyl-8-(1-D-ribityl)lumazine  (intracellular)
   Genes: VAB18032_15100 or MetaCyc_GI1P_2133_MONOMER

11. 5-amino-6-(D-ribitylamino)uracil butanedionetransferase (MNXR55878_i), EC 2.5.1.78, 2.5.1.9
   H(+) + 6,7-dimethyl-8-(1-D-ribityl)lumazine + 2 H2O + phosphate <=> H(+) + 1-deoxy-L-glycero-tetrulose 4-phosphate + 5-amino-6-(D-ribitylamino)uracil  (intracellular)
   Genes: VAB18032_15115 or MetaCyc_GI1P_2136_MONOMER

12. CTP:riboflavin 5'-phosphotransferase (MNXR57281_i), EC 2.7.1.161
   H(+) + CDP + flavin mononucleotide <=> riboflavin + CTP(3-)  (intracellular)
   Genes: VAB18032_12000